Porphyrin and chlorophyll metabolism in Gardnerella vaginalis
Subsystem of 2702.110 (emmamglass/Gardnerella_Pangenome), a genome-scale metabolic model of Gardnerella vaginalis. It holds 12 reactions and 12 genes.
The model file names no subsystems; reactions are grouped by the subsystem or pathway that their identifiers have in BiGG, VMH, KEGG or MetaCyc, so a group may be only a fragment of its pathway.
Gene identifiers with a prefix, such as ckp:ckrop_1905, appear to be sequence matches in KEGG and can belong to other species.

reaction | equation | compartment | EC | gene rule | PMID
(S)-4-Amino-5-oxopentanoate 4,5-aminomutase | L-Glutamate1-semialdehyde <-> 5-Aminolevulinate | cytosol | 5.4.3.8 | ckp:ckrop_1905 | -
adenosylcobyric acid synthase (glutamine-hydrolysing) | Adenosyl cobyrinate diamide + 4 H2O + 4 ATP + 4 L-Glutamine <-> Adenosylcobyric acid + 4 ADP + 4 Phosphate + 4 L-Glutamate + 4 H+ | cytosol | 6.3.5.10 | fpra:CG447_11875 | -
Glutamate--Trna Ligase | tRNA-Glu + ATP + L-Glutamate <-> L-Glutamyl-tRNA-Glu + PPi + AMP + H+ | cytosol | 6.1.1.17, 6.1.1.24 | gvh:HMPREF9231_0209 or bast:BAST_1520 | -
Coproporphyrinogen-Iii:S-Adenosyl-L-Methionine Oxidoreductase(Decarboxylating) | CoproporphyrinogenIII + 2 S-Adenosyl-L-methionine <-> ProtoporphyrinogenIX + 2 5'-Deoxyadenosine + 2 CO2 + 2 L-Methionine | cytosol | 1.3.98.3, 1.3.99.22 | dfo:Dform_00671 | -
3-vinylbacteriochlorophyllide-a:ferredoxin oxidoreductase | Chlorophyllide + 2 H+ + Reducedferredoxin <-> 2-deacetyl-2-vinyl bacteriochlorophyllide a + Oxidizedferredoxin | cytosol | - | paa:Paes_1535 | -
3-hydroxyethylbacteriochlorophyllide-a:ferredoxin oxidoreductase | 2-devinyl-2-hydroxyethylchlorophyllide a + 2 H+ + Reducedferredoxin <-> 3-Hydroxyethylbacteriochlorophyllide a + Oxidizedferredoxin | cytosol | - | paa:Paes_1535 | -
Magnesium-protoporphyrin IX chelatase | Mg + Protoporphyrin + H2O + ATP <-> Mg-protoporphyrin IX + ADP + Phosphate + 3 H+ | cytosol | 6.6.1.1 | mka:MK0192 or ssan:NX02_18490 | -
rxn11665 | Mg-Protoporphyrin IX 13-monomethyl ester + H2O + A <-> 13(1)-Hydroxy-Mg-protoporphyrin IX 13-monomethyl ester + AH2 | cytosol | - | cyj:Cyan7822_3999 | -
rxn11666 | 13(1)-Hydroxy-Mg-protoporphyrin IX 13-monomethyl ester + A <-> 13(1)-Oxo-Mg-protoporphyrin IX 13-monomethyl ester + AH2 | cytosol | - | cyj:Cyan7822_3999 | -
rxn11667 | 13(1)-Oxo-Mg-protoporphyrin IX 13-monomethyl ester + A <-> Divinylprotochlorophyllide + AH2 | cytosol | - | cyj:Cyan7822_3999 | -
Anaerobic Cobalt Chelatase | Co2+ + Sirohydrochlorin <-> Cobalt-precorrin 2 + 2 H+ | cytosol | 4.99.1.3 | kal:KALB_1452 | -
S-Adenosyl-L-Methionine:Cobalt-Precorrin-5B (C1)-Methyltransferase | Cobalt-precorrin 5B + S-Adenosyl-L-methionine <-> Cobalt-precorrin 6 + S-Adenosyl-homocysteine + H+ | cytosol | 2.1.1.195 | pth:PTH_0951 or fpra:CG447_11805 | -